Fatty acid metabolism - Spathaspora passalidarum
KEGG pathway spaa01212
Organism: Spathaspora passalidarum (Eukaryotes > Fungi > Ascomycetes > Pichiomycetes)
Derived from the reference map by orthology, which does not show that the pathway is active here.
Class: Pathway map

Fatty acid biosynthesis, elongation (module M00083, complete in this genome):
1) Acetyl-[acyl-carrier protein] + Malonyl-[acyl-carrier protein] => Acetoacetyl-[acp]. Acetyl-[acyl-carrier protein] + Malonyl-[acyl-carrier protein] <=> Acetoacetyl-[acp] + CO2 + Acyl-carrier protein (R04355, EC 2.3.1.179, 2.3.1.86). Catalysed by fatty acid synthase subunit alpha, fungi type: FAS2 (SPAPADRAFT_140888); 3-oxoacyl-[acyl-carrier-protein] synthase II: SPAPADRAFT_61968.
2) Acetoacetyl-[acp] => (3R)-3-Hydroxybutanoyl-[acyl-carrier protein]. (3R)-3-Hydroxybutanoyl-[acyl-carrier protein] + NADP+ <=> Acetoacetyl-[acp] + NADPH + H+ (R04533, EC 2.3.1.86). Catalysed by fatty acid synthase subunit alpha, fungi type: FAS2.
3) (3R)-3-Hydroxybutanoyl-[acyl-carrier protein] => But-2-enoyl-[acyl-carrier protein]. (3R)-3-Hydroxybutanoyl-[acyl-carrier protein] <=> But-2-enoyl-[acyl-carrier protein] + H2O (R04428, EC 2.3.1.86, 4.2.1.-). Catalysed by fatty acid synthase subunit beta, fungi type: SPAPADRAFT_138494; 3-hydroxyacyl-thioester dehydratase, fungi type: SPAPADRAFT_58702.
4) But-2-enoyl-[acyl-carrier protein] => Butyryl-[acp]. Butyryl-[acp] + NADP+ <=> But-2-enoyl-[acyl-carrier protein] + NADPH + H+ (R04430, EC 2.3.1.86, 1.3.1.-). Catalysed by fatty acid synthase subunit beta, fungi type: SPAPADRAFT_138494; mitochondrial enoyl-[acyl-carrier protein] reductase / trans-2-enoyl-CoA reductase: SPAPADRAFT_61753, SPAPADRAFT_61769.
5) Butyryl-[acp] + Malonyl-[acyl-carrier protein] => 3-Oxohexanoyl-[acp]. Butyryl-[acp] + Malonyl-[acyl-carrier protein] <=> 3-Oxohexanoyl-[acp] + CO2 + Acyl-carrier protein (R04952, EC 2.3.1.179, 2.3.1.86). Catalysed by fatty acid synthase subunit alpha, fungi type: FAS2; 3-oxoacyl-[acyl-carrier-protein] synthase II: SPAPADRAFT_61968.
6) 3-Oxohexanoyl-[acp] => (3R)-3-Hydroxyhexanoyl-[acyl-carrier protein]. (3R)-3-Hydroxyhexanoyl-[acyl-carrier protein] + NADP+ <=> 3-Oxohexanoyl-[acp] + NADPH + H+ (R04953, EC 2.3.1.86). Catalysed by fatty acid synthase subunit alpha, fungi type: FAS2.
7) (3R)-3-Hydroxyhexanoyl-[acyl-carrier protein] => trans-Hex-2-enoyl-[acp]. (3R)-3-Hydroxyhexanoyl-[acyl-carrier protein] <=> trans-Hex-2-enoyl-[acp] + H2O (R04954, EC 2.3.1.86, 4.2.1.-). Catalysed by fatty acid synthase subunit beta, fungi type: SPAPADRAFT_138494; 3-hydroxyacyl-thioester dehydratase, fungi type: SPAPADRAFT_58702.
8) trans-Hex-2-enoyl-[acp] => Hexanoyl-[acp]. Hexanoyl-[acp] + NADP+ <=> trans-Hex-2-enoyl-[acp] + NADPH + H+ (R04956, EC 2.3.1.86, 1.3.1.-). Catalysed by fatty acid synthase subunit beta, fungi type: SPAPADRAFT_138494; mitochondrial enoyl-[acyl-carrier protein] reductase / trans-2-enoyl-CoA reductase: SPAPADRAFT_61753, SPAPADRAFT_61769.
9) Hexanoyl-[acp] + Malonyl-[acyl-carrier protein] => 3-Oxooctanoyl-[acp]. Hexanoyl-[acp] + Malonyl-[acyl-carrier protein] <=> 3-Oxooctanoyl-[acp] + CO2 + Acyl-carrier protein (R04957, EC 2.3.1.179, 2.3.1.86). Catalysed by fatty acid synthase subunit alpha, fungi type: FAS2; 3-oxoacyl-[acyl-carrier-protein] synthase II: SPAPADRAFT_61968.
10) 3-Oxooctanoyl-[acp] => (3R)-3-Hydroxyoctanoyl-[acyl-carrier protein]. (3R)-3-Hydroxyoctanoyl-[acyl-carrier protein] + NADP+ <=> 3-Oxooctanoyl-[acp] + NADPH + H+ (R04536, EC 2.3.1.86). Catalysed by fatty acid synthase subunit alpha, fungi type: FAS2.
11) (3R)-3-Hydroxyoctanoyl-[acyl-carrier protein] => trans-Oct-2-enoyl-[acp]. (3R)-3-Hydroxyoctanoyl-[acyl-carrier protein] <=> trans-Oct-2-enoyl-[acp] + H2O (R04537, EC 2.3.1.86, 4.2.1.-). Catalysed by fatty acid synthase subunit beta, fungi type: SPAPADRAFT_138494; 3-hydroxyacyl-thioester dehydratase, fungi type: SPAPADRAFT_58702.
12) trans-Oct-2-enoyl-[acp] => Octanoyl-[acp]. Octanoyl-[acp] + NADP+ <=> trans-Oct-2-enoyl-[acp] + NADPH + H+ (R04959, EC 2.3.1.86, 1.3.1.-). Catalysed by fatty acid synthase subunit beta, fungi type: SPAPADRAFT_138494; mitochondrial enoyl-[acyl-carrier protein] reductase / trans-2-enoyl-CoA reductase: SPAPADRAFT_61753, SPAPADRAFT_61769.
13) Octanoyl-[acp] + Malonyl-[acyl-carrier protein] => 3-Oxodecanoyl-[acp]. Octanoyl-[acp] + Malonyl-[acyl-carrier protein] <=> 3-Oxodecanoyl-[acp] + CO2 + Acyl-carrier protein (R04960, EC 2.3.1.179, 2.3.1.86). Catalysed by fatty acid synthase subunit alpha, fungi type: FAS2; 3-oxoacyl-[acyl-carrier-protein] synthase II: SPAPADRAFT_61968.
14) 3-Oxodecanoyl-[acp] => (3R)-3-Hydroxydecanoyl-[acyl-carrier protein]. (3R)-3-Hydroxydecanoyl-[acyl-carrier protein] + NADP+ <=> 3-Oxodecanoyl-[acp] + NADPH (R04534, EC 2.3.1.86). Catalysed by fatty acid synthase subunit alpha, fungi type: FAS2.
15) (3R)-3-Hydroxydecanoyl-[acyl-carrier protein] => trans-Dec-2-enoyl-[acp]. (3R)-3-Hydroxydecanoyl-[acyl-carrier protein] <=> trans-Dec-2-enoyl-[acp] + H2O (R04535, EC 2.3.1.86, 4.2.1.-). Catalysed by fatty acid synthase subunit beta, fungi type: SPAPADRAFT_138494; 3-hydroxyacyl-thioester dehydratase, fungi type: SPAPADRAFT_58702.
16) trans-Dec-2-enoyl-[acp] => Decanoyl-[acp]. Decanoyl-[acp] + NADP+ <=> trans-Dec-2-enoyl-[acp] + NADPH + H+ (R04962, EC 2.3.1.86, 1.3.1.-). Catalysed by fatty acid synthase subunit beta, fungi type: SPAPADRAFT_138494; mitochondrial enoyl-[acyl-carrier protein] reductase / trans-2-enoyl-CoA reductase: SPAPADRAFT_61753, SPAPADRAFT_61769.
17) Decanoyl-[acp] + Malonyl-[acyl-carrier protein] => 3-Oxododecanoyl-[acp]. Decanoyl-[acp] + Malonyl-[acyl-carrier protein] <=> 3-Oxododecanoyl-[acp] + CO2 + Acyl-carrier protein (R04963, EC 2.3.1.179, 2.3.1.86). Catalysed by fatty acid synthase subunit alpha, fungi type: FAS2; 3-oxoacyl-[acyl-carrier-protein] synthase II: SPAPADRAFT_61968.
18) 3-Oxododecanoyl-[acp] => (3R)-3-Hydroxydodecanoyl-[acyl-carrier protein]. (3R)-3-Hydroxydodecanoyl-[acyl-carrier protein] + NADP+ <=> 3-Oxododecanoyl-[acp] + NADPH + H+ (R04964, EC 2.3.1.86). Catalysed by fatty acid synthase subunit alpha, fungi type: FAS2.
19) (3R)-3-Hydroxydodecanoyl-[acyl-carrier protein] => trans-Dodec-2-enoyl-[acp]. (3R)-3-Hydroxydodecanoyl-[acyl-carrier protein] <=> trans-Dodec-2-enoyl-[acp] + H2O (R04965, EC 2.3.1.86, 4.2.1.-). Catalysed by fatty acid synthase subunit beta, fungi type: SPAPADRAFT_138494; 3-hydroxyacyl-thioester dehydratase, fungi type: SPAPADRAFT_58702.
20) trans-Dodec-2-enoyl-[acp] => Dodecanoyl-[acyl-carrier protein]. Dodecanoyl-[acyl-carrier protein] + NADP+ <=> trans-Dodec-2-enoyl-[acp] + NADPH + H+ (R04725, EC 2.3.1.86, 1.3.1.-). Catalysed by fatty acid synthase subunit beta, fungi type: SPAPADRAFT_138494; mitochondrial enoyl-[acyl-carrier protein] reductase / trans-2-enoyl-CoA reductase: SPAPADRAFT_61753, SPAPADRAFT_61769.
21) Dodecanoyl-[acyl-carrier protein] + Malonyl-[acyl-carrier protein] => 3-Oxotetradecanoyl-[acp]. Dodecanoyl-[acyl-carrier protein] + Malonyl-[acyl-carrier protein] <=> 3-Oxotetradecanoyl-[acp] + CO2 + Acyl-carrier protein (R04726, EC 2.3.1.179, 2.3.1.86). Catalysed by fatty acid synthase subunit alpha, fungi type: FAS2; 3-oxoacyl-[acyl-carrier-protein] synthase II: SPAPADRAFT_61968.
22) 3-Oxotetradecanoyl-[acp] => (3R)-3-Hydroxytetradecanoyl-[acyl-carrier protein]. (3R)-3-Hydroxytetradecanoyl-[acyl-carrier protein] + NADP+ <=> 3-Oxotetradecanoyl-[acp] + NADPH + H+ (R04566, EC 2.3.1.86). Catalysed by fatty acid synthase subunit alpha, fungi type: FAS2.
23) (3R)-3-Hydroxytetradecanoyl-[acyl-carrier protein] => trans-Tetradec-2-enoyl-[acp]. (3R)-3-Hydroxytetradecanoyl-[acyl-carrier protein] <=> trans-Tetradec-2-enoyl-[acp] + H2O (R04568, EC 2.3.1.86, 4.2.1.-). Catalysed by fatty acid synthase subunit beta, fungi type: SPAPADRAFT_138494; 3-hydroxyacyl-thioester dehydratase, fungi type: SPAPADRAFT_58702.
24) trans-Tetradec-2-enoyl-[acp] => Tetradecanoyl-[acp]. Tetradecanoyl-[acp] + NADP+ <=> trans-Tetradec-2-enoyl-[acp] + NADPH + H+ (R04967, EC 2.3.1.86, 1.3.1.-). Catalysed by fatty acid synthase subunit beta, fungi type: SPAPADRAFT_138494; mitochondrial enoyl-[acyl-carrier protein] reductase / trans-2-enoyl-CoA reductase: SPAPADRAFT_61753, SPAPADRAFT_61769.
25) Tetradecanoyl-[acp] + Malonyl-[acyl-carrier protein] => 3-Oxohexadecanoyl-[acp]. Tetradecanoyl-[acp] + Malonyl-[acyl-carrier protein] <=> 3-Oxohexadecanoyl-[acp] + CO2 + Acyl-carrier protein (R04968, EC 2.3.1.179, 2.3.1.86). Catalysed by fatty acid synthase subunit alpha, fungi type: FAS2; 3-oxoacyl-[acyl-carrier-protein] synthase II: SPAPADRAFT_61968.
26) 3-Oxohexadecanoyl-[acp] => (3R)-3-Hydroxypalmitoyl-[acyl-carrier protein]. (3R)-3-Hydroxypalmitoyl-[acyl-carrier protein] + NADP+ <=> 3-Oxohexadecanoyl-[acp] + NADPH + H+ (R04543, EC 2.3.1.86). Catalysed by fatty acid synthase subunit alpha, fungi type: FAS2.
27) (3R)-3-Hydroxypalmitoyl-[acyl-carrier protein] => trans-Hexadec-2-enoyl-[acp]. (3R)-3-Hydroxypalmitoyl-[acyl-carrier protein] <=> trans-Hexadec-2-enoyl-[acp] + H2O (R04544, EC 2.3.1.86, 4.2.1.-). Catalysed by fatty acid synthase subunit beta, fungi type: SPAPADRAFT_138494; 3-hydroxyacyl-thioester dehydratase, fungi type: SPAPADRAFT_58702.
28) trans-Hexadec-2-enoyl-[acp] => Hexadecanoyl-[acp]. Hexadecanoyl-[acp] + NADP+ <=> trans-Hexadec-2-enoyl-[acp] + NADPH + H+ (R04970, EC 2.3.1.86, 1.3.1.-). Catalysed by fatty acid synthase subunit beta, fungi type: SPAPADRAFT_138494; mitochondrial enoyl-[acyl-carrier protein] reductase / trans-2-enoyl-CoA reductase: SPAPADRAFT_61753, SPAPADRAFT_61769.

Fatty acid biosynthesis, initiation (module M00082, complete in this genome):
1) Acetyl-CoA => Malonyl-CoA. ATP + Acetyl-CoA + HCO3- <=> ADP + Orthophosphate + Malonyl-CoA (R00742, EC 6.4.1.2). Catalysed by acetyl-CoA carboxylase / biotin carboxylase 1: SPAPADRAFT_134536.
2) Malonyl-CoA => Malonyl-[acyl-carrier protein]. Malonyl-CoA + Acyl-carrier protein <=> CoA + Malonyl-[acyl-carrier protein] (R01626, EC 2.3.1.39, 2.3.1.86). Catalysed by [acyl-carrier-protein] S-malonyltransferase: SPAPADRAFT_59550; fatty acid synthase subunit beta, fungi type: SPAPADRAFT_138494.
3) From the substrate of step 1: Acetyl-CoA => Acetyl-[acyl-carrier protein]. Acetyl-CoA + Acyl-carrier protein <=> CoA + Acetyl-[acyl-carrier protein] (R01624, EC 2.3.1.86). Catalysed by fatty acid synthase subunit beta, fungi type: SPAPADRAFT_138494.
4) Acetyl-[acyl-carrier protein] + Malonyl-[acyl-carrier protein] => Acetoacetyl-[acp]. Reaction R04355 (FAS2, SPAPADRAFT_61968), as in step 1 of module M00083.

beta-Oxidation (module M00087, partly present):
1) Palmitoyl-CoA => trans-Hexadec-2-enoyl-CoA. Palmitoyl-CoA + FAD <=> trans-Hexadec-2-enoyl-CoA + FADH2 (R01279, EC 1.3.3.6, 1.3.8.7). Catalysed by acyl-CoA oxidase: SPAPADRAFT_154610, SPAPADRAFT_62009; acyl-CoA dehydrogenase: SPAPADRAFT_134579.
2) trans-Hexadec-2-enoyl-CoA <=> (S)-3-Hydroxyhexadecanoyl-CoA. Reaction R04738. No gene is listed for this step.
3) (S)-3-Hydroxyhexadecanoyl-CoA <=> 3-Oxopalmitoyl-CoA. Reaction R04737. No gene is listed for this step.
4) 3-Oxopalmitoyl-CoA <=> Tetradecanoyl-CoA + Acetyl-CoA. Tetradecanoyl-CoA + Acetyl-CoA <=> CoA + 3-Oxopalmitoyl-CoA (R03991, EC 2.3.1.16). Catalysed by acetyl-CoA acyltransferase 1: SPAPADRAFT_137004, SPAPADRAFT_60040, SPAPADRAFT_61847.
5) Tetradecanoyl-CoA => trans-Tetradec-2-enoyl-CoA. Tetradecanoyl-CoA + FAD <=> trans-Tetradec-2-enoyl-CoA + FADH2 (R03990, EC 1.3.3.6, 1.3.8.7). Catalysed by acyl-CoA oxidase: SPAPADRAFT_154610, SPAPADRAFT_62009; acyl-CoA dehydrogenase: SPAPADRAFT_134579.
6) trans-Tetradec-2-enoyl-CoA <=> (S)-3-Hydroxytetradecanoyl-CoA. Reaction R04740. No gene is listed for this step.
7) (S)-3-Hydroxytetradecanoyl-CoA <=> 3-Oxotetradecanoyl-CoA. Reaction R04739. No gene is listed for this step.
8) 3-Oxotetradecanoyl-CoA <=> Lauroyl-CoA + Acetyl-CoA. Lauroyl-CoA + Acetyl-CoA <=> CoA + 3-Oxotetradecanoyl-CoA (R03858, EC 2.3.1.16). Catalysed by acetyl-CoA acyltransferase 1: SPAPADRAFT_137004, SPAPADRAFT_60040, SPAPADRAFT_61847.
9) Lauroyl-CoA => 2-trans-Dodecenoyl-CoA. Lauroyl-CoA + FAD <=> 2-trans-Dodecenoyl-CoA + FADH2 (R03857, EC 1.3.3.6, 1.3.8.7). Catalysed by acyl-CoA oxidase: SPAPADRAFT_154610, SPAPADRAFT_62009; acyl-CoA dehydrogenase: SPAPADRAFT_134579.
10) 2-trans-Dodecenoyl-CoA <=> (S)-3-Hydroxydodecanoyl-CoA. Reaction R04170. No gene is listed for this step.
11) (S)-3-Hydroxydodecanoyl-CoA <=> 3-Oxododecanoyl-CoA. Reaction R04741. No gene is listed for this step.
12) 3-Oxododecanoyl-CoA <=> Decanoyl-CoA + Acetyl-CoA. Decanoyl-CoA + Acetyl-CoA <=> CoA + 3-Oxododecanoyl-CoA (R04742, EC 2.3.1.16). Catalysed by acetyl-CoA acyltransferase 1: SPAPADRAFT_137004, SPAPADRAFT_60040, SPAPADRAFT_61847.
13) Decanoyl-CoA => trans-Dec-2-enoyl-CoA. Decanoyl-CoA + FAD <=> trans-Dec-2-enoyl-CoA + FADH2 (R04754, EC 1.3.3.6, 1.3.8.7). Catalysed by acyl-CoA oxidase: SPAPADRAFT_154610, SPAPADRAFT_62009; acyl-CoA dehydrogenase: SPAPADRAFT_134579.
14) trans-Dec-2-enoyl-CoA <=> (S)-Hydroxydecanoyl-CoA. Reaction R04744. No gene is listed for this step.
15) (S)-Hydroxydecanoyl-CoA <=> 3-Oxodecanoyl-CoA. Reaction R04743. No gene is listed for this step.
16) 3-Oxodecanoyl-CoA <=> Octanoyl-CoA + Acetyl-CoA. Octanoyl-CoA + Acetyl-CoA <=> CoA + 3-Oxodecanoyl-CoA (R03778, EC 2.3.1.16). Catalysed by acetyl-CoA acyltransferase 1: SPAPADRAFT_137004, SPAPADRAFT_60040, SPAPADRAFT_61847.
17) Octanoyl-CoA => trans-Oct-2-enoyl-CoA. Octanoyl-CoA + FAD <=> trans-Oct-2-enoyl-CoA + FADH2 (R03777, EC 1.3.3.6, 1.3.8.7). Catalysed by acyl-CoA oxidase: SPAPADRAFT_154610, SPAPADRAFT_62009; acyl-CoA dehydrogenase: SPAPADRAFT_134579.
18) trans-Oct-2-enoyl-CoA <=> (S)-3-Hydroxyoctanoyl-CoA. Reaction R04746. No gene is listed for this step.
19) (S)-3-Hydroxyoctanoyl-CoA <=> 3-Oxooctanoyl-CoA. Reaction R04745. No gene is listed for this step.
20) 3-Oxooctanoyl-CoA <=> Hexanoyl-CoA + Acetyl-CoA. Hexanoyl-CoA + Acetyl-CoA <=> CoA + 3-Oxooctanoyl-CoA (R04747, EC 2.3.1.16). Catalysed by acetyl-CoA acyltransferase 1: SPAPADRAFT_137004, SPAPADRAFT_60040, SPAPADRAFT_61847.
21) Hexanoyl-CoA => trans-Hex-2-enoyl-CoA. Hexanoyl-CoA + FAD <=> trans-Hex-2-enoyl-CoA + FADH2 (R04751, EC 1.3.3.6, 1.3.8.7). Catalysed by acyl-CoA oxidase: SPAPADRAFT_154610, SPAPADRAFT_62009; acyl-CoA dehydrogenase: SPAPADRAFT_134579.
22) trans-Hex-2-enoyl-CoA <=> (S)-Hydroxyhexanoyl-CoA. Reaction R04749. No gene is listed for this step.
23) (S)-Hydroxyhexanoyl-CoA <=> 3-Oxohexanoyl-CoA. Reaction R04748. No gene is listed for this step.
24) 3-Oxohexanoyl-CoA <=> Butanoyl-CoA + Acetyl-CoA. Acetyl-CoA + Butanoyl-CoA <=> CoA + 3-Oxohexanoyl-CoA (R01177, EC 2.3.1.16, 2.3.1.9). Catalysed by acetyl-CoA C-acetyltransferase: SPAPADRAFT_60466; acetyl-CoA acyltransferase 1: SPAPADRAFT_137004, SPAPADRAFT_60040, SPAPADRAFT_61847.
25) Butanoyl-CoA <=> Crotonoyl-CoA. Butanoyl-CoA + FAD <=> FADH2 + Crotonoyl-CoA (R01175, EC 1.3.3.6, 1.3.8.7). Catalysed by acyl-CoA oxidase: SPAPADRAFT_154610, SPAPADRAFT_62009; acyl-CoA dehydrogenase: SPAPADRAFT_134579.
26) Crotonoyl-CoA <=> (S)-3-Hydroxybutanoyl-CoA. Reaction R03026. No gene is listed for this step.
27) (S)-3-Hydroxybutanoyl-CoA <=> Acetoacetyl-CoA. Reaction R01975. No gene is listed for this step.
28) Acetoacetyl-CoA <=> Acetyl-CoA. 2 Acetyl-CoA <=> CoA + Acetoacetyl-CoA (R00238, EC 2.3.1.16, 2.3.1.9). Catalysed by acetyl-CoA C-acetyltransferase: SPAPADRAFT_60466; acetyl-CoA acyltransferase 1: SPAPADRAFT_137004, SPAPADRAFT_60040, SPAPADRAFT_61847.

beta-Oxidation, peroxisome, VLCFA (module M00861, partly present):
1) (6Z,9Z,12Z,15Z,18Z,21Z)-Tetracosahexaenoyl-CoA => (2E,6Z,9Z,12Z,15Z,18Z,21Z)-Tetracosaheptaenoyl-CoA. (6Z,9Z,12Z,15Z,18Z,21Z)-Tetracosahexaenoyl-CoA + Oxygen <=> (2E,6Z,9Z,12Z,15Z,18Z,21Z)-Tetracosaheptaenoyl-CoA + Hydrogen peroxide (R07934, EC 1.3.3.6). Catalysed by acyl-CoA oxidase: SPAPADRAFT_154610, SPAPADRAFT_62009.
2) (2E,6Z,9Z,12Z,15Z,18Z,21Z)-Tetracosaheptaenoyl-CoA => (3R,6Z,9Z,12Z,15Z,18Z,21Z)-3-Hydroxytetracosahexaenoyl-CoA. Reaction R07935. No gene is listed for this step.
3) (3R,6Z,9Z,12Z,15Z,18Z,21Z)-3-Hydroxytetracosahexaenoyl-CoA => (6Z,9Z,12Z,15Z,18Z,21Z)-3-Oxotetracosahexaenoyl-CoA. Reaction R07936. No gene is listed for this step.
4) (6Z,9Z,12Z,15Z,18Z,21Z)-3-Oxotetracosahexaenoyl-CoA => (4Z,7Z,10Z,13Z,16Z,19Z)-Docosahexaenoyl-CoA. (4Z,7Z,10Z,13Z,16Z,19Z)-Docosahexaenoyl-CoA + Acetyl-CoA <=> CoA + (6Z,9Z,12Z,15Z,18Z,21Z)-3-Oxotetracosahexaenoyl-CoA (R07937, EC 2.3.1.16). Catalysed by acetyl-CoA acyltransferase 1: SPAPADRAFT_137004, SPAPADRAFT_60040, SPAPADRAFT_61847.
5) New starting compound: (6Z,9Z,12Z,15Z,18Z)-Tetracosapentaenoyl-CoA => (2E,6Z,9Z,12Z,15Z,18Z)-Tetracosahexaenoyl-CoA. (6Z,9Z,12Z,15Z,18Z)-Tetracosapentaenoyl-CoA + Oxygen <=> (2E,6Z,9Z,12Z,15Z,18Z)-Tetracosahexaenoyl-CoA + Hydrogen peroxide (R07950, EC 1.3.3.6). Catalysed by acyl-CoA oxidase: SPAPADRAFT_154610, SPAPADRAFT_62009.
6) (2E,6Z,9Z,12Z,15Z,18Z)-Tetracosahexaenoyl-CoA => (3R,6Z,9Z,12Z,15Z,18Z)-3-Hydroxytetracosapentaenoyl-CoA. Reaction R07951. No gene is listed for this step.
7) (3R,6Z,9Z,12Z,15Z,18Z)-3-Hydroxytetracosapentaenoyl-CoA => (6Z,9Z,12Z,15Z,18Z)-3-Oxotetracosapentaenoyl-CoA. Reaction R07952. No gene is listed for this step.
8) (6Z,9Z,12Z,15Z,18Z)-3-Oxotetracosapentaenoyl-CoA => (4Z,7Z,10Z,13Z,16Z)-Docosapentaenoyl-CoA. (4Z,7Z,10Z,13Z,16Z)-Docosapentaenoyl-CoA + Acetyl-CoA <=> CoA + (6Z,9Z,12Z,15Z,18Z)-3-Oxotetracosapentaenoyl-CoA (R07953, EC 2.3.1.16). Catalysed by acetyl-CoA acyltransferase 1: SPAPADRAFT_137004, SPAPADRAFT_60040, SPAPADRAFT_61847.

Further reactions:
trans-Hex-2-enoyl-CoA => Hexanoyl-CoA. trans-Hex-2-enoyl-CoA + NADPH + H+ <=> Hexanoyl-CoA + NADP+ (R06985, EC 1.3.1.38). Catalysed by mitochondrial enoyl-[acyl-carrier protein] reductase / trans-2-enoyl-CoA reductase: SPAPADRAFT_61753, SPAPADRAFT_61769.
trans-Oct-2-enoyl-CoA => Octanoyl-CoA. Octanoyl-CoA + NADP+ <=> trans-Oct-2-enoyl-CoA + NADPH + H+ (R03776, EC 1.3.1.38). Catalysed by mitochondrial enoyl-[acyl-carrier protein] reductase / trans-2-enoyl-CoA reductase: SPAPADRAFT_61753, SPAPADRAFT_61769.
trans-Dec-2-enoyl-CoA => Decanoyl-CoA. Decanoyl-CoA + NADP+ <=> trans-Dec-2-enoyl-CoA + NADPH + H+ (R04753, EC 1.3.1.38). Catalysed by mitochondrial enoyl-[acyl-carrier protein] reductase / trans-2-enoyl-CoA reductase: SPAPADRAFT_61753, SPAPADRAFT_61769.
2-trans-Dodecenoyl-CoA => Lauroyl-CoA. Lauroyl-CoA + NADP+ <=> 2-trans-Dodecenoyl-CoA + NADPH + H+ (R03856, EC 1.3.1.38). Catalysed by mitochondrial enoyl-[acyl-carrier protein] reductase / trans-2-enoyl-CoA reductase: SPAPADRAFT_61753, SPAPADRAFT_61769.
trans-Tetradec-2-enoyl-CoA => Tetradecanoyl-CoA. Tetradecanoyl-CoA + NADP+ <=> trans-Tetradec-2-enoyl-CoA + NADPH + H+ (R03989, EC 1.3.1.38). Catalysed by mitochondrial enoyl-[acyl-carrier protein] reductase / trans-2-enoyl-CoA reductase: SPAPADRAFT_61753, SPAPADRAFT_61769.
trans-Hexadec-2-enoyl-CoA => Palmitoyl-CoA. Palmitoyl-CoA + NADP+ <=> trans-Hexadec-2-enoyl-CoA + NADPH + H+ (R01278, EC 1.3.1.38). Catalysed by mitochondrial enoyl-[acyl-carrier protein] reductase / trans-2-enoyl-CoA reductase: SPAPADRAFT_61753, SPAPADRAFT_61769.
Hexadecanoic acid => Palmitoyl-CoA. ATP + Hexadecanoic acid + CoA <=> AMP + Palmitoyl-CoA + Diphosphate (R01280, EC 6.2.1.3). Catalysed by long-chain-fatty-acid---CoA ligase: FAA24 (SPAPADRAFT_140961), SPAPADRAFT_144520, SPAPADRAFT_50773, SPAPADRAFT_59091, SPAPADRAFT_62114.
Hexadecanoyl-[acp] => 3-Oxostearoyl-[acp]. Hexadecanoyl-[acp] + Malonyl-[acyl-carrier protein] <=> 3-Oxostearoyl-[acp] + Acyl-carrier protein + CO2 (R07762, EC 2.3.1.179, 2.3.1.199). Catalysed by 3-oxoacyl-[acyl-carrier-protein] synthase II: SPAPADRAFT_61968; fatty acid elongase 2: SPAPADRAFT_61610; fatty acid elongase 3: SPAPADRAFT_60817.
Hexadecanoyl-[acp] => Palmitoyl-CoA. Hexadecanoyl-[acp] + CoA <=> Palmitoyl-CoA + Acyl-carrier protein (R10700, EC 2.3.1.86). Catalysed by fatty acid synthase subunit beta, fungi type: SPAPADRAFT_138494.
Palmitoyl-CoA => Hexadecanoic acid. Palmitoyl-CoA + H2O <=> CoA + Hexadecanoic acid (R01274, EC 3.1.2.22). Catalysed by palmitoyl-protein thioesterase: SPAPADRAFT_60380.
Palmitoyl-CoA => 3-Oxostearoyl-CoA. Malonyl-CoA + Palmitoyl-CoA <=> 3-Oxostearoyl-CoA + CoA + CO2 (R07758, EC 2.3.1.199). Catalysed by fatty acid elongase 2: SPAPADRAFT_61610; fatty acid elongase 3: SPAPADRAFT_60817.
3-Oxostearoyl-CoA => 3-Hydroxyoctadecanoyl-CoA. 3-Oxostearoyl-CoA + NADPH + H+ <=> 3-Hydroxyoctadecanoyl-CoA + NADP+ (R07759, EC 1.1.1.330). Catalysed by 17beta-estradiol 17-dehydrogenase / very-long-chain 3-oxoacyl-CoA reductase: SPAPADRAFT_59486.
3-Hydroxyoctadecanoyl-CoA => (2E)-Octadecenoyl-CoA. 3-Hydroxyoctadecanoyl-CoA <=> (2E)-Octadecenoyl-CoA + H2O (R07760, EC 4.2.1.134). Catalysed by very-long-chain (3R)-3-hydroxyacyl-CoA dehydratase: SPAPADRAFT_63465.
(2E)-Octadecenoyl-CoA => Stearoyl-CoA. (2E)-Octadecenoyl-CoA + NADPH + H+ <=> Stearoyl-CoA + NADP+ (R07761, EC 1.3.1.93). Catalysed by very-long-chain enoyl-CoA reductase: SPAPADRAFT_132798.
Links Stearoyl-CoA and Oleoyl-CoA. Stearoyl-CoA + 2 Ferrocytochrome b5 + Oxygen + 2 H+ <=> Oleoyl-CoA + 2 Ferricytochrome b5 + 2 H2O (R02222, EC 1.14.19.1). Catalysed by stearoyl-CoA desaturase (Delta-9 desaturase): SPAPADRAFT_62828, SPAPADRAFT_65969.
Links Oleoyl-CoA and Linoleoyl-CoA. Oleoyl-CoA + 2 Ferrocytochrome b5 + Oxygen + 2 H+ <=> Linoleoyl-CoA + 2 Ferricytochrome b5 + 2 H2O (R11043, EC 1.14.19.6). Catalysed by omega-6 fatty acid desaturase / acyl-lipid omega-6 desaturase (Delta-12 desaturase): SPAPADRAFT_63149.
Linoleoyl-CoA => (9Z,12Z,15Z)-Octadecatrienoyl-CoA. Linoleoyl-CoA + 2 Ferrocytochrome b5 + Oxygen + 2 H+ <=> (9Z,12Z,15Z)-Octadecatrienoyl-CoA + 2 Ferricytochrome b5 + 2 H2O (R12205, EC 1.14.19.-). Catalysed by omega-3 fatty acid desaturase (Delta-15 desaturase): SPAPADRAFT_61534.

Modules complete in this genome:
beta-Oxidation, acyl-CoA synthesis (M00086)
Fatty acid elongation in endoplasmic reticulum (M00415)
Fatty acid biosynthesis, initiation (M00082)
Fatty acid biosynthesis, elongation (M00083)
